Terpenoid backbone biosynthesis in [Eubacterium] sp. CAG:38 (metagenomic species pangenome msp_0048)
Subsystem of Gut microbiome atlas model msp_0048, a genome-scale metabolic model of [Eubacterium] sp. CAG:38 (metagenomic species pangenome msp_0048). It holds 17 reactions.
The model file names no subsystems; reactions are grouped by the subsystem or pathway that their identifiers have in BiGG, VMH, KEGG or MetaCyc, so a group may be only a fragment of its pathway.

reaction | equation | compartment | EC | gene rule | PMID
(R)-Mevalonate:NAD+ oxidoreductase (CoA-acetylating) | 2 NAD + CoA + Mevalonic acid ⇌ 2 NADH + 2 H+ + HMG-CoA | cytosol | 1.1.1.88 | - | -
ATP:(R)-5-phosphomevalonate phosphotransferase | ATP + 5-phosphomevalonate ⇌ ADP + 5-diphosphomevalonate | cytosol | 2.7.4.2 | - | -
ATP:(R)-5-diphosphomevalonate carboxy-lyase (dehydrating) | ATP + 5-diphosphomevalonate → ADP + Phosphate + CO2 + Isopentenyldiphosphate | cytosol | 4.1.1.33 | - | -
Isopentenyl-diphosphate delta3-delta2-isomerase | Isopentenyldiphosphate ⇌ DMAPP | cytosol | 5.3.3.2 | - | -
Dimethylallyl-diphosphate:isopentenyl-diphosphate | Isopentenyldiphosphate + DMAPP → PPi + Geranyldiphosphate | cytosol | 2.5.1.1, 2.5.1.10, 2.5.1.29 | - | -
Geranyl-diphosphate:isopentenyl-diphosphate geranyltrans-transferase | Isopentenyldiphosphate + Geranyldiphosphate → PPi + Farnesyldiphosphate | cytosol | 2.5.1.1, 2.5.1.10, 2.5.1.29 | - | -
trans,trans-Farnesyl-diphosphate:isopentenyl-diphosphate | Isopentenyldiphosphate + Farnesyldiphosphate → PPi + Geranylgeranyl diphosphate | cytosol | 2.5.1.29 | - | -
Hexaprenyl-pyrophosphate-synthase | 3 Isopentenyldiphosphate + Farnesyldiphosphate → 3 PPi + all-trans-Hexaprenyl diphosphate | cytosol | 2.5.1.83 | - | -
di-trans,poly-cis-Decaprenyl-diphosphate:isopentenyl-diphosphate | 7 Isopentenyldiphosphate + trans,trans,cis-Geranylgeranyl diphosphate → 7 PPi + Bactoprenyl diphosphate | cytosol | 2.5.1.31 | - | -
2-trans,6-trans-farnesol:NADP+ 1-oxidoreductase | NADPH + H+ + 2-trans,6-trans-Farnesal → NADP + 2-trans,6-trans-Farnesol | cytosol | 1.1.1.216 | - | -
CTP: 2-C-Methyl-D-erythritol 4-phosphate cytidylyltransferase | CTP + 2-C-methyl-D-erythritol4-phosphate ⇌ PPi + 4--cytidine5-diphospho-2-C-methyl-D-erythritol | cytosol | 2.7.7.60 | - | -
ATP: 4-(Cytidine 5'-diphospho)-2-C-methyl-D-erythritol | ATP + 4--cytidine5-diphospho-2-C-methyl-D-erythritol ⇌ ADP + 2-phospho-4--cytidine5-diphospho-2-C-methyl-D-erythritol | cytosol | 2.7.1.148 | - | -
2-Phospho-4-(cytidine 5'-diphospho)-2-C-methyl-D-erythritol | CMP + 2-C-methyl-D-erythritol2-4-cyclodiphosphate → 2-phospho-4--cytidine5-diphospho-2-C-methyl-D-erythritol | cytosol | 4.6.1.12 | - | -
1-Deoxy-D-xylulose-5-phosphate isomeroreductase | NADP + 2-C-methyl-D-erythritol4-phosphate ⇌ NADPH + H+ + 1-deoxy-D-xylulose5-phosphate | cytosol | 1.1.1.267 | - | -
(E)-4-hydroxy-3-methylbut-2-en-1-yl-diphosphate:oxidized ferredoxinoxidoreductase (hydrating) | 2-C-methyl-D-erythritol2-4-cyclodiphosphate + 2 Reducedferredoxin ⇌ H2O + 1-Hydroxy-2-methyl-2-butenyl 4-diphosphate + 2 Oxidizedferredoxin | cytosol | 1.17.7.1 | - | -
isopentenyl-diphosphate:NAD(P)+ oxidoreductase | NADPH + H+ + 1-Hydroxy-2-methyl-2-butenyl 4-diphosphate → H2O + NADP + Isopentenyldiphosphate | cytosol | 1.17.1.2 | - | -
1-hydroxy-2-methyl-2-(E)-butenyl 4-diphosphate reductase (dmpp) | NADH + H+ + 1-Hydroxy-2-methyl-2-butenyl 4-diphosphate → H2O + NAD + DMAPP | cytosol | 1.17.1.2 | - | -